Generated by homology with MetaCyc database (JunGeng/Microbiota-D3): toxoflavin biosynthesis
Organism: Megasphaera elsdenii
3 reactions and 2 genes.

1. GTP cyclohydrolase II (GTP-CYCLOHYDRO-II-RXN), EC 3.5.4.25
   GTP + 3 H2O → 2,5-diamino-6-(5-phospho-D-ribosylamino)pyrimidin-4(3H)-one + formate + diphosphate + 2 H+  (system)
   Genes: WP_054335872.1

2. diaminohydroxyphosphoribosylaminopyrimidine deaminase (RIBOFLAVINSYNDEAM-RXN), EC 3.5.4.26
   2,5-diamino-6-(5-phospho-D-ribosylamino)pyrimidin-4(3H)-one + H+ + H2O → ammonium + 5-amino-6-(5-phospho-D-ribosylamino)uracil  (system)
   Genes: WP_054336555.1

3. 5-amino-6-(5-phosphoribosylamino)uracil reductase (RIBOFLAVINSYNREDUC-RXN), EC 1.1.1.193
   5-amino-6-(5-phospho-D-ribosylamino)uracil + NADPH + H+ → 5-amino-6-(5-phospho-D-ribitylamino)uracil + NADP+  (system)
   Genes: WP_054336555.1

Genes: WP_054335872.1, WP_054336555.1